One subsystem of AzL1_transposed_filled_constrained (YahyaFarooqi/AntiGEM), a genome-scale metabolic model of Bacillus subtilis subsp. subtilis str. 168: 24 reactions and 24 genes.
The model file names no subsystems; reactions are grouped by the subsystem or pathway that their identifiers have in BiGG, VMH, KEGG or MetaCyc, so a group may be only a fragment of its pathway.

1. 4-amino-4-deoxychorismate synthase, EC 2.6.1.85
   Chorismate + L-Glutamine => 4-amino-4-deoxychorismate + L-Glutamate  (cytosol)
   Genes: pabB [BSU00740] and pabA [BSU00750]

2. 4-aminobenzoate synthase, EC 4.1.3.38
   4-amino-4-deoxychorismate => 4-Aminobenzoate + H+ + Pyruvate  (cytosol)
   Genes: pabC [BSU00760]

3. 1-deoxy-D-xylulose 5-phosphate synthase, EC 2.2.1.7
   Glyceraldehyde 3-phosphate + H+ + Pyruvate => CO2 + 1-deoxy-D-xylulose 5-phosphate  (cytosol)
   Genes: dxs [BSU24270]

4. 1-deoxy-D-xylulose reductoisomerase, EC 1.1.1.267
   1-deoxy-D-xylulose 5-phosphate + H+ + NADPH => 2-C-methyl-D-erythritol 4-phosphate + NADP+  (cytosol)
   Genes: dxr [BSU16550]

5. 2-C-methyl-D-erythritol 4-phosphate cytidylyltransferase, EC 2.7.7.60
   2-C-methyl-D-erythritol 4-phosphate + CTP + H+ => 4-(cytidine 5'-diphospho)-2-C-methyl-D-erythritol + Diphosphate  (cytosol)
   Genes: ispD [BSU00900]

6. 4-(cytidine 5'-diphospho)-2-C-methyl-D-erythritol kinase, EC 2.7.1.148
   4-(cytidine 5'-diphospho)-2-C-methyl-D-erythritol + ATP => 2-phospho-4-(cytidine 5'-diphospho)-2-C-methyl-D-erythritol + ADP + H+  (cytosol)
   Genes: ispE [BSU00460]

7. 2-C-methyl-D-erythritol 2,4-cyclodiphosphate synthase, EC 4.6.1.12
   2-phospho-4-(cytidine 5'-diphospho)-2-C-methyl-D-erythritol => 2-C-methyl-D-erythritol 2,4-cyclodiphosphate + CMP  (cytosol)
   Genes: ispF [BSU00910]

8. 2C-methyl-D-erythritol 2,4 cyclodiphosphate dehydratase
   2-C-methyl-D-erythritol 2,4-cyclodiphosphate + NADH => 1-hydroxy-2-methyl-2-(E)-butenyl 4-diphosphate + H2O + NAD+  (cytosol)
   Genes: ispG [BSU25070]

9. 1-hydroxy-2-methyl-2-(E)-butenyl 4-diphosphate reductase (dmpp), EC 1.17.1.2
   1-hydroxy-2-methyl-2-(E)-butenyl 4-diphosphate + H+ + NADH => Dimethylallyl diphosphate + H2O + NAD+  (cytosol)
   Genes: ispH [BSU25160]

10. Dimethylallyltranstransferase, EC 2.5.1.1
   Dimethylallyl diphosphate + Isopentenyl diphosphate => Geranyl diphosphate + Diphosphate  (cytosol)
   Genes: ispA [BSU24280]

11. Geranyltranstransferase, EC 2.5.1.10
   Geranyl diphosphate + Isopentenyl diphosphate => Farnesyl diphosphate + Diphosphate  (cytosol)
   Genes: ispA [BSU24280]

12. 1-hydroxy-2-methyl-2-(E)-butenyl 4-diphosphate reductase (ipdp), EC 1.17.1.2
   1-hydroxy-2-methyl-2-(E)-butenyl 4-diphosphate + H+ + NADH => H2O + Isopentenyl diphosphate + NAD+  (cytosol)
   Genes: ispH [BSU25160]

13. Dihydrofolate synthase, EC 6.3.2.12, 6.3.2.17
   ATP + Dihydropteroate + L-Glutamate => ADP + 7,8-Dihydrofolate + H+ + Phosphate  (cytosol)
   Genes: folC [BSU28080]

14. Dihydrofolate reductase, EC 1.5.1.3
   7,8-Dihydrofolate + H+ + NADPH => NADP+ + 5,6,7,8-Tetrahydrofolate  (cytosol)
   Genes: dfrA [BSU21810]

15. L-aspartate oxidase, EC 1.4.3.16
   L-Aspartate + O2 => Hydrogen peroxide + H+ + Iminoaspartate  (cytosol)
   Genes: nadB [BSU27870]

16. Quinolinate synthase, EC 2.5.1.72
   Dihydroxyacetone phosphate + Iminoaspartate => 2 H2O + Phosphate + Quinolinate  (cytosol)
   Genes: nadA [BSU27850]

17. Nicotinate-nucleotide diphosphorylase (carboxylating), EC 2.4.2.19
   2 H+ + 5-Phospho-alpha-D-ribose 1-diphosphate + Quinolinate => CO2 + Nicotinate D-ribonucleotide + Diphosphate  (cytosol)
   Genes: nadC [BSU27860]

18. GTP cyclohydrolase I, EC 3.5.4.16
   GTP + H2O => 2-Amino-4-hydroxy-6-(erythro-1,2,3-trihydroxypropyl)dihydropteridine triphosphate + Formate + H+  (cytosol)
   Genes: folEA [BSU22780]

19. NAD kinase, EC 2.7.1.23
   ATP + NAD+ => ADP + H+ + NADP+  (cytosol)
   Genes: ppnKA [BSU11610]

20. NAD synthase (nh3), EC 6.3.5.1, 6.3.1.5
   ATP + Deamino-NAD+ + Ammonium => AMP + H+ + NAD+ + Diphosphate  (cytosol)
   Genes: nadE [BSU03130]

21. O-succinylbenzoate-CoA synthase, EC 4.2.1.113
   2-Succinyl-6-hydroxy-2,4-cyclohexadiene-1-carboxylate => H2O + O-Succinylbenzoate  (cytosol)
   Genes: menC [BSU30780]

22. O-succinylbenzoate-CoA ligase, EC 6.2.1.26
   ATP + CoA + O-Succinylbenzoate => AMP + Diphosphate + O-Succinylbenzoyl-CoA  (cytosol)
   Genes: menE [BSU30790]

23. Naphthoate synthase, EC 4.1.3.36
   O-Succinylbenzoyl-CoA => CoA + 1,4-Dihydroxy-2-naphthoate  (cytosol)
   Genes: menB [BSU30800]

24. Isochorismate synthase, EC 5.4.4.2
   Chorismate => Isochorismate  (cytosol)
   Genes: menF [BSU30830] or dhbC [BSU31990]

Subsystem: Cofactor and Prosthetic Group Biosynthesis